Terpenoid backbone biosynthesis in an organism or community that the file does not name
Subsystem of bg11-EX_photon_e:95.61-rnase_mutant_39Context_Model (extrevaro/e-merlin), a genome-scale metabolic model of an organism or community that the file does not name. It holds 3 reactions and 2 genes.
The model file names no subsystems; reactions are grouped by the subsystem or pathway that their identifiers have in BiGG, VMH, KEGG or MetaCyc, so a group may be only a fragment of its pathway.

1. 2C-methyl-D-erythritol 2,4 cyclodiphosphate dehydratase (MECDPDH_syn)
   NADPH + 2-C-methyl-D-erythritol 2,4-cyclodiphosphate -> H2O + NADP+ + 1-hydroxy-2-methyl-2-(E)-butenyl 4-diphosphate  (cytosol)
   Genes: SGL_RS07775

2. 1-hydroxy-2-methyl-2-(E)-butenyl 4-diphosphate reductase (dmpp) (DMPPS_syn), EC 1.17.1.2
   H+ + NADPH + 1-hydroxy-2-methyl-2-(E)-butenyl 4-diphosphate -> H2O + NADP+ + Dimethylallyl diphosphate  (cytosol)
   Genes: SGL_RS13250

3. 1-hydroxy-2-methyl-2-(E)-butenyl 4-diphosphate reductase (ipdp) (IPDPS_syn), EC 1.17.1.2
   H+ + NADPH + 1-hydroxy-2-methyl-2-(E)-butenyl 4-diphosphate -> H2O + NADP+ + Isopentenyl diphosphate  (cytosol)
   Genes: SGL_RS13250

Genes: SGL_RS13250, SGL_RS07775